trans-4-hydroxy-L-proline degradation II in an organism or community that the file does not name
Subsystem of metaCycRxns (SysBioChalmers/RAVEN), a genome-scale metabolic model of an organism or community that the file does not name. It holds 4 reactions.

1. trans-4-Hydroxy-L-proline 2-epimerase, EC 5.1.1.8
   trans-4-Hydroxy-L-proline <-> cis-4-Hydroxy-D-proline

2. RXN-8003
   cis-4-Hydroxy-D-proline + A(H2) + O2 -> an oxidized electron carrier + 1-Pyrroline-4-hydroxy-2-carboxylate + H+ + 2 H2O

3. 1-Pyrroline-4-hydroxy-2-carboxylate aminohydrolase (decyclizing), EC 3.5.4.22
   1-Pyrroline-4-hydroxy-2-carboxylate + H+ + H2O -> NH3 + 2,5-Dioxopentanoate

4. 2,5-dioxopentanoate:NADP+ 5-oxidoreductase, EC 1.2.1.26
   2,5-Dioxopentanoate + NADP + H2O -> 2-Oxoglutarate + NADPH + 2 H+